BiGGr 562_15191: genome-scale metabolic model of Escherichia coli (genome 562.15191)
A strain model in the BiGGr repository.

The model has 2732 reactions, 1939 metabolites and 1531 genes. Metabolites by compartment: cytosol 1130, periplasm 467, extracellular space 342.
The model file names no subsystems; reactions are grouped by the subsystem or pathway that their identifiers have in BiGG, VMH, KEGG or MetaCyc, so a group may be only a fragment of its pathway.

Subsystems (reactions, genes):
- Reactions with no subsystem: 579, 258
- Exchange and demand reactions: 337, 0
- Transport, Inner Membrane: 301, 278
- Transport, Outer Membrane Porin: 268, 9
- Alternate Carbon Metabolism: 208, 214
- Cofactor and Prosthetic Group Biosynthesis: 145, 132
- Transport: 132, 107
- Nucleotide Salvage Pathway: 128, 85
- Inorganic Ion Transport and Metabolism: 68, 68
- Cell Envelope Biosynthesis: 54, 37
- Oxidative Phosphorylation: 49, 94
- Glycerophospholipid metabolism: 39, 11
- Transport, Outer Membrane: 39, 21
- Arginine and proline metabolism: 38, 40
- Membrane Lipid Metabolism: 29, 10
- Purine and Pyrimidine Biosynthesis: 26, 21
- Tyrosine, Tryptophan, and Phenylalanine Metabolism: 24, 24
- Lipopolysaccharide Biosynthesis / Recycling: 22, 23
- Threonine and Lysine Metabolism: 19, 25
- Glycolysis / Gluconeogenesis: 18, 32
- Glycine and Serine Metabolism: 18, 20
- Valine, leucine, and isoleucine metabolism: 16, 16
- Nitrogen metabolism: 14, 12
- Methionine Metabolism: 14, 10
- Citric Acid Cycle: 12, 21
- Cysteine Metabolism: 12, 20
- Pentose phosphate pathway: 12, 14
- Nucleotide Metabolism: 9, 9
- Pyruvate metabolism: 9, 34
- Methylglyoxal Metabolism: 9, 10
- Alanine and Aspartate Metabolism: 8, 12
- Histidine metabolism: 8, 9
- Metabolite Repair: 8, 2
- Anaplerotic Reactions: 7, 10
- Folate Metabolism: 7, 8
- Cofactor and Prosthetic Group Metabolism: 5, 7
- Glyoxylate Metabolism: 5, 4
- Murein Recycling: 5, 5
- Glutamate metabolism: 4, 6
- Purine metabolism: 3, 2
- Amino Acid Metabolism: 2, 2
- Carbohydrates and related molecules: 2, 4
- Alternate Carbon: 2, 1
- Inorganic polyphosphates metabolism: 1, 3
- Vitamins & Cofactor Biosynthesis: 1, 1
- Nicotinate and nicotinamide metabolism: 1, 2
- Cell Wall/Membrane/Envelope Metabolism: 1, 1
- Folate biosynthesis: 1, 1
- Nucleotides and nucleic acids: 1, 0
- Carbohydrate Metabolism: 1, 1
- Pyrimidine metabolism: 1, 2
- Glycine, serine and threonine metabolism: 1, 1
- Alternate Carbon and Nitrogen source, Amines and Polyamines Metabolism: 1, 1
- Galactose metabolism: 1, 1
- Amino acids and related molecules: 1, 1
- ROS Detoxification: 1, 2
- Other Amino Acid Metabolism: 1, 1
- Biomass and maintenance functions: 1, 0
- Benzoate degradation: 1, 1
- Glutathione metabolism: 1, 1
- Vitamin B6 metabolism: 1, 1

Biomass reaction Biomass reaction: 0.000223 (6R)-10-formyltetrahydrofolate(2-) [cytosol] + 2.6e-05 di-mu-sulfido-diiron(2+) [cytosol] + 0.000223 3-(all-trans-octaprenyl)benzene-1,2-diol [cytosol] + 0.00026 tetra-mu3-sulfido-tetrairon(2+) [cytosol] + 0.513689 L-alanine [cytosol] + 0.000223 (S)-S-adenosyl-L-methionine [cytosol] + 0.295792 L-argininium(1+) [cytosol] + 0.241055 L-asparagine [cytosol] + 0.241055 L-aspartate(1-) [cytosol] + 75.5522 ATP(4-) [cytosol] + 2e-06 biotinate [cytosol] + 0.005205 calcium(2+) [cytosol] + 0.005205 chloride [cytosol] + 0.000576 coenzyme A(4-) [cytosol] + 2.5e-05 cobalt(2+) [cytosol] + 0.133508 CTP(4-) [cytosol] + 0.000709 copper(2+) [cytosol] + 0.09158 L-cysteine zwitterion [cytosol] + 0.026166 dATP(4-) [cytosol] + 0.027017 dCTP(4-) [cytosol] + 0.027017 dGTP(4-) [cytosol] + 0.026166 dTTP(4-) [cytosol] + 0.000223 Flavin adenine dinucleotide oxidized [cytosol] + 0.006715 iron(2+) [cytosol] + 0.007808 iron(3+) [cytosol] + 0.26316 L-glutamine [cytosol] + 0.26316 L-glutamate(1-) [cytosol] + 0.612638 glycine [cytosol] + 0.215096 GTP(4-) [cytosol] + 70.0288 water [cytosol] + 0.094738 L-histidine zwitterion [cytosol] + 0.290529 L-isoleucine zwitterion [cytosol] + 0.195193 potassium(1+) [cytosol] + 0.019456 (KDO)2-lipid IVA(6-) [extracellular space] + 0.450531 L-leucine zwitterion [cytosol] + 0.343161 L-lysinium(1+) [cytosol] + 0.153686 L-methionine [cytosol] + 0.008675 magnesium(2+) [cytosol] + 0.000223 (6R)-5,10-methylenetetrahydrofolate(2-) [cytosol] + 0.000691 manganese(2+) [cytosol] + 7e-06 molybdate [cytosol] + 0.013894 Two disacharide linked murein units, pentapeptide crosslinked tetrapeptide (A2pm->D-ala) (middle of chain) [periplasm] + 0.001831 NAD(1-) [cytosol] + 0.000447 NADP(3-) [cytosol] + 0.013013 ammonium [cytosol] + 0.000323 nickel(2+) [cytosol] + 0.063814 1,2-dihexadecanoyl-sn-glycero-3-phosphoethanolamine zwitterion [periplasm] + 0.075214 Phosphatidylethanolamine (dihexadec-9enoyl, n-C16:1) [periplasm] + 0.185265 L-phenylalanine zwitterion [cytosol] + 0.000223 ferroheme b(2-) [cytosol] + 0.221055 L-proline [cytosol] + 0.000223 pyridoxal 5'-phosphate(2-) [cytosol] + 0.000223 riboflavin [cytosol] + 0.215792 L-serine [cytosol] + 0.000223 siroheme(8-) [cytosol] + 0.004338 sulfate [cytosol] + 9.8e-05 succinyl-CoA(5-) [cytosol] + 0.000223 (6S)-5,6,7,8-tetrahydrofolate(2-) [cytosol] + 0.000223 thiamine(1+) diphosphate(3-) [cytosol] + 0.253687 L-threonine zwitterion [cytosol] + 0.056843 L-tryptophan zwitterion [cytosol] + 0.137896 L-tyrosine [cytosol] + 5.5e-05 ditrans,polycis-undecaprenyl diphosphate(3-) [cytosol] + 0.144104 UTP(4-) [cytosol] + 0.423162 L-valine zwitterion [cytosol] + 0.000341 zinc(2+) [cytosol] => 75.3772 ADP(3-) [cytosol] + 75.3772 hydron [cytosol] + 75.3732 hydrogenphosphate [cytosol] + 0.773903 diphosphate(3-) [cytosol]

Biomass reaction Biomass reaction: 0.000223 (6R)-10-formyltetrahydrofolate(2-) [cytosol] + 0.000223 2-demethylmenaquinol-8 [cytosol] + 2.5e-05 di-mu-sulfido-diiron(2+) [cytosol] + 0.000248 tetra-mu3-sulfido-tetrairon(2+) [cytosol] + 0.000223 5-Methyltetrahydrofolate [cytosol] + 0.000279 acetyl-CoA(4-) [cytosol] + 0.000223 cobamamide [cytosol] + 0.499149 L-alanine [cytosol] + 0.000223 (S)-S-adenosyl-L-methionine [cytosol] + 0.28742 L-argininium(1+) [cytosol] + 0.234232 L-asparagine [cytosol] + 0.234232 L-aspartate(1-) [cytosol] + 75.5522 ATP(4-) [cytosol] + 2e-06 biotinate [cytosol] + 0.004952 calcium(2+) [cytosol] + 0.000223 chorismate(2-) [cytosol] + 0.004952 chloride [cytosol] + 0.002944 Cardiolipin (tetrahexadecanoyl, n-C16:0) [periplasm] + 0.00229 Cardiolipin (tetrahexadec-9-enoyl, n-C16:1) [periplasm] + 0.00118 Cardiolipin (tetraoctadec-11-enoyl, n-C18:1) [periplasm] + 0.000168 coenzyme A(4-) [cytosol] + 2.4e-05 cobalt(2+) [cytosol] + 0.008151 Core oligosaccharide lipid A [extracellular space] + 0.129799 CTP(4-) [cytosol] + 0.000674 copper(2+) [cytosol] + 0.088988 L-cysteine zwitterion [cytosol] + 0.024805 dATP(4-) [cytosol] + 0.025612 dCTP(4-) [cytosol] + 0.025612 dGTP(4-) [cytosol] + 0.024805 dTTP(4-) [cytosol] + 0.000223 enterobactin [cytosol] + 0.000223 Flavin adenine dinucleotide oxidized [cytosol] + 0.006388 iron(2+) [cytosol] + 0.007428 iron(3+) [cytosol] + 0.255712 L-glutamine [cytosol] + 0.255712 L-glutamate(1-) [cytosol] + 0.595297 glycine [cytosol] + 0.154187 Glycogen [cytosol] + 0.000223 glutathionate(1-) [cytosol] + 0.209121 GTP(4-) [cytosol] + 70.0288 water [cytosol] + 0.000223 ferroheme o(2-) [cytosol] + 0.092056 L-histidine zwitterion [cytosol] + 0.282306 L-isoleucine zwitterion [cytosol] + 0.18569 potassium(1+) [cytosol] + 0.437778 L-leucine zwitterion [cytosol] + 3e-06 Lipoate (protein bound) [cytosol] + 0.333448 L-lysinium(1+) [cytosol] + 3.1e-05 malonyl-CoA(5-) [cytosol] + 0.149336 L-methionine [cytosol] + 0.008253 magnesium(2+) [cytosol] + 0.000223 (6R)-5,10-methylenetetrahydrofolate(2-) [cytosol] + 0.000658 manganese(2+) [cytosol] + 7e-06 molybdate [cytosol] + 7e-06 Molybdopterin cytosine dinucleotide [cytosol] + 7e-06 Molybdopterin guanine dinucleotide [cytosol] + 0.000223 menaquinol-8 [cytosol] + 0.001345 Two linked disacharide tripeptide murein units (uncrosslinked, middle of chain) [periplasm] + 0.000605 Two disacharide linked murein units, tripeptide crosslinked tetrapeptide (A2pm->D-ala) (middle of chain) [periplasm] + 0.005381 Two linked disacharide tetrapeptide murein units (uncrosslinked, middle of chain) [periplasm] + 0.005448 Two disacharide linked murein units, tetrapeptide corsslinked tetrapeptide (A2pm->D-ala) (middle of chain) [periplasm] + 0.000673 Three disacharide linked murein units (tetrapeptide crosslinked tetrapeptide (A2pm->D-ala) & tetrapeptide corsslinked tetrapeptide (A2pm->D-ala)) (middle of chain) [periplasm] + 0.001787 NAD(1-) [cytosol] + 4.5e-05 NADH(2-) [cytosol] + 0.000112 NADP(3-) [cytosol] + 0.000335 NADPH(4-) [cytosol] + 0.012379 ammonium [cytosol] + 0.000307 nickel(2+) [cytosol] + 0.044164 1,2-dihexadecanoyl-sn-glycero-3-phosphoethanolamine zwitterion [periplasm] + 0.03435 Phosphatidylethanolamine (dihexadec-9enoyl, n-C16:1) [periplasm] + 0.017704 Phosphatidylethanolamine (dioctadec-11-enoyl, n-C18:1) [periplasm] + 0.010599 Phosphatidylglycerol (dihexadecanoyl, n-C16:0) [periplasm] + 0.008244 Phosphatidylglycerol (dihexadec-9-enoyl, n-C16:1) [periplasm] + 0.004249 Phosphatidylglycerol (dioctadec-11-enoyl, n-C18:1) [periplasm] + 0.180021 L-phenylalanine zwitterion [cytosol] + 0.000223 ferroheme b(2-) [cytosol] + 0.214798 L-proline [cytosol] + 0.03327 1,4-butanediammonium [cytosol] + 0.000223 pyridoxal 5'-phosphate(2-) [cytosol] + 0.000223 ubiquinol-8 [cytosol] + 0.000223 riboflavin [cytosol] + 0.209684 L-serine [cytosol] + 0.000223 siroheme(8-) [cytosol] + 0.004126 sulfate [cytosol] + 0.006744 spermidine(3+) [cytosol] + 9.8e-05 succinyl-CoA(5-) [cytosol] + 0.000223 (6S)-5,6,7,8-tetrahydrofolate(2-) [cytosol] + 0.000223 thiamine(1+) diphosphate(3-) [cytosol] + 0.246506 L-threonine zwitterion [cytosol] + 0.055234 L-tryptophan zwitterion [cytosol] + 0.133993 L-tyrosine [cytosol] + 5.5e-05 ditrans,polycis-undecaprenyl diphosphate(3-) [cytosol] + 0.140101 UTP(4-) [cytosol] + 0.411184 L-valine zwitterion [cytosol] + 0.000324 zinc(2+) [cytosol] => 75.3772 ADP(3-) [cytosol] + 75.3772 hydron [cytosol] + 75.3732 hydrogenphosphate [cytosol] + 0.749831 diphosphate(3-) [cytosol]